One subsystem of 2098.79 (emmamglass/Bacterial_Pathogens_GENRE_Database), a genome-scale metabolic model of Metamycoplasma hominis: 4 reactions and 5 genes.
The model file names no subsystems; reactions are grouped by the subsystem or pathway that their identifiers have in BiGG, VMH, KEGG or MetaCyc, so a group may be only a fragment of its pathway.
Identifiers like sulf:CAP31_12750 are KEGG genes, often of other species, which seem to stand in for this genome's matching genes.

1. Uroporphyrinogen Methyltransferase, EC 2.1.1.107
   UroporphyrinogenIII + 2 S-Adenosyl-L-methionine <=> Precorrin 2 + 2 S-Adenosyl-homocysteine + H+  (cytosol)
   Genes: sulf:CAP31_12750

2. S-Adenosyl-L-Methionine:Cobalt-Precorrin-5B (C1)-Methyltransferase, EC 2.1.1.195
   Cobalt-precorrin 5B + S-Adenosyl-L-methionine <=> Cobalt-precorrin 6 + S-Adenosyl-homocysteine + H+  (cytosol)
   Genes: fpr:FP2_02770 or pth:PTH_0951

3. Anaerobic Cobalt Chelatase, EC 4.99.1.3
   Co2+ + Sirohydrochlorin <=> Cobalt-precorrin 2 + 2 H+  (cytosol)
   Genes: kal:KALB_1452

4. Glutamate--Trna Ligase, EC 6.1.1.17, 6.1.1.24
   tRNA-Glu + ATP + L-Glutamate <=> L-Glutamyl-tRNA-Glu + PPi + AMP + H+  (cytosol)
   Genes: mho:MHO_4390

Genes: sulf:CAP31_12750, fpr:FP2_02770, pth:PTH_0951, kal:KALB_1452, mho:MHO_4390

Subsystem: Porphyrin and chlorophyll metabolism